AGORA2 Escherichia coli 0 1288: Ascorbate and aldarate metabolism
Organism: Escherichia coli 0 1288
8 reactions and 11 genes.

reaction | equation | compartment | EC | gene rule | PMID
2DDPENTHL: 2-Dehydro-3-deoxy-L-arabinonate hydro-lyase | 2-Dehydro-3-deoxy-L-pentonate -> 2,5-Dioxopentanoate + H2O | cytosol | 4.2.1.43 | BC06_RS12185 or WP_000048190.1 | -
ASCBPL: L-ascorbate 6-phosphate lactonase | L-ascorbate-6-phosphate + H2O -> 3-keto-L-gulonate-6-phosphate + H+ | cytosol | 3.1.1.- | BC06_RS01225 | -
GALCTD: galactarate dehydratase | D-Galactarate -> 5-Dehydro-4-deoxy-D-glucarate + H2O | cytosol | 4.2.1.42 | BC06_RS06895 or (BC06_RS03255 or WP_001226601.1) | -
GLCRAL: 5-dehydro-4-deoxyglucarate aldolase | 5-Dehydro-4-deoxy-D-glucarate -> 2-Hydroxy-3-oxopropanoate + Pyruvate | cytosol | 4.1.2.20 | BC06_RS06910 | -
2DH3DGLCA: 2-dehydro-3-deoxyglucarate aldolase (EC 4.1.2.20) | 2-Hydroxy-3-oxopropanoate + Pyruvate <-> 2-Dehydro-3-deoxy-D-glucarate | cytosol | 4.1.2.20 | BC06_RS06910 | -
GLCRD: glucarate dehydratase | D-glucarate(2-) -> 5-Dehydro-4-deoxy-D-glucarate + H2O | cytosol | 4.2.1.40 | WP_000211758.1 or WP_000098237.1 or BC06_RS08710 | -
GLCRHL: D-glucarate hydro-lyase | D-glucarate(2-) -> 2-Dehydro-3-deoxy-D-glucarate + H2O | cytosol | 4.2.1.40 | BC06_RS08710 or WP_000211758.1 or WP_000098237.1 | -
LGCN14LACH: L-Gulono-1,4-lactone lactonohydrolase | L-gulono-1,4-lactone + H2O <-> L-gulonate + H+ | cytosol | - | WP_000635545.1 | -

Genes: BC06_RS12185, WP_000048190.1, BC06_RS06910, BC06_RS01225, BC06_RS06895, BC06_RS03255, WP_001226601.1, WP_000211758.1, WP_000098237.1, BC06_RS08710, WP_000635545.1